One subsystem of Path2Models BMID000000141510, a genome-scale metabolic model of Yersinia pestis (strain Pestoides F): 51 reactions and 48 genes.
The model assigns no subsystems; reactions are grouped by the KEGG pathway of their KEGG reaction, so a group may be only a fragment of its pathway. Arrows are two-way because the pipeline did not curate directions.

- H(+) + GDP-4-dehydro-6-deoxy-alpha-D-mannose(2-) + NADPH ⇌ GDP-beta-L-fucose(2-) + NADP(+) in the intracellular. GDP-L-fucose:NADP+ 4-oxidoreductase (3,5-epimerizing) (EC 1.1.1.271), encoded by YPDSF_2739.
- H(+) + UDP-N-acetyl-3-O-(1-carboxylatovinyl)-alpha-D-glucosamine + NADPH ⇌ NADP(+) + UDP-N-acetyl-alpha-D-muramate in the intracellular. UDP-N-acetylmuramate:NADP+ oxidoreductase (EC 1.1.1.158), encoded by YPDSF_3381.
- H(+) + CDP-4-dehydro-3,6-dideoxy-D-glucose(2-) + NADPH ⇌ NADP(+) + CDP-3,6-dideoxy-D-glucose(2-) in the intracellular. R04265 (EC 1.1.1.342), encoded by YPDSF_2748.
- H(+) + CDP-4-dehydro-6-deoxy-D-glucose(2-) + NADPH ⇌ CDP-4-dehydro-3,6-dideoxy-D-glucose(2-) + H2O + NADP(+) in the intracellular. CDP-4-dehydro-3,6-dideoxy-D-glucose:NADP+ 3-oxydoreductase (EC 1.17.1.1), encoded by YPDSF_2749 or YPDSF_2752.
- H(+) + NADH(2-) + CDP-4-dehydro-6-deoxy-D-glucose(2-) ⇌ CDP-4-dehydro-3,6-dideoxy-D-glucose(2-) + H2O + NAD(+) in the intracellular. CDP-4-dehydro-3,6-dideoxy-D-glucose:NAD+ 3-oxydoreductase (EC 1.17.1.1), encoded by YPDSF_2749 or YPDSF_2752.
- H2O + UDP-D-glucose(2-) + 2 NAD(+) ⇌ 3 H(+) + 2 NADH(2-) + UDP-alpha-D-glucuronate(3-) in the intracellular. UDP-glucose:NAD+ 6-oxidoreductase (EC 1.1.1.22), encoded by YPDSF_0960.
- H2O + 2 NAD(+) + UDP-N-acetyl-alpha-D-mannosamine ⇌ 3 H(+) + 2 NADH(2-) + UDP-N-acetyl-alpha-D-mannosaminouronate in the intracellular. UDP-N-acetyl-D-mannosamine:NAD+ 1-oxidoreductase (EC 1.1.1.336), encoded by YPDSF_3481.
- H(+) + NADH(2-) + UDP-N-acetyl-3-O-(1-carboxylatovinyl)-alpha-D-glucosamine ⇌ UDP-N-acetyl-alpha-D-muramate + NAD(+) in the intracellular. UDP-N-acetylmuramate:NADP+ oxidoreductase (EC 1.1.1.158), encoded by YPDSF_3381.
- NAD(+) + UDP-alpha-D-glucuronate(3-) ⇌ NADH(2-) + CO(2) + UDP-beta-L-threo-pentopyranos-4-ulose(2-) in the intracellular. R07658 (EC 1.1.1.305), encoded by YPDSF_0730.
- UDP-4-amino-4-deoxy-beta-L-arabinose + 2-oxoglutarate ⇌ UDP-beta-L-threo-pentopyranos-4-ulose(2-) + L-glutamate in the intracellular. R07659 (EC 2.6.1.87), encoded by YPDSF_0728.
- L-glutamine zwitterion + beta-D-fructofuranose 6-phosphate(2-) ⇌ 2-ammonio-2-deoxy-D-glucopyranose 6-phosphate(1-) + L-glutamate in the intracellular. L-glutamine:D-fructose-6-phosphate isomerase (deaminating) (EC 2.6.1.16), encoded by YPDSF_3917 or YPDSF_1818 or YPDSF_2626.
- H2O + 2-ammonio-2-deoxy-D-glucopyranose 6-phosphate(1-) ⇌ NH4(+) + beta-D-fructofuranose 6-phosphate(2-) in the intracellular. D-glucosamine-6-phosphate aminohydrolase (ketol isomerizing) (EC 3.5.99.6), encoded by YPDSF_2626 or YPDSF_1818 or YPDSF_3917.
- beta-D-fructofuranose 6-phosphate(2-) ⇌ alpha-D-glucose 6-phosphate(2-) in the intracellular. alpha-D-Glucose 6-phosphate ketol-isomerase (EC 5.3.1.9), encoded by YPDSF_0182.
- 2 H(+) + alpha-D-glucose 6-phosphate(2-) + Protein histidine ⇌ D-glucopyranose + Protein N(pi)-phospho-L-histidine in the intracellular. Protein-N(pai)-phosphohistidine:sugar N(pai)-phosphotransferase (EC 2.7.1.69), encoded by YPDSF_1839 or YPDSF_2103.
- 2 H(+) + D-mannopyranose 6-phosphate(2-) + Protein histidine ⇌ D-mannopyranose + Protein N(pi)-phospho-L-histidine in the intracellular. Protein-N(pai)-phosphohistidine:sugar N(pai)-phosphotransferase (EC 2.7.1.69), encoded by YPDSF_1366 or YPDSF_1367 or YPDSF_1368.
- 2 H(+) + N-acetyl-beta-muramate 6-phosphate + Protein histidine ⇌ N-acetylmuramate + Protein N(pi)-phospho-L-histidine in the intracellular. Protein-N(pai)-phosphohistidine:sugar N(pai)-phosphotransferase (EC 2.7.1.69), encoded by YPDSF_2103.
- 2 H(+) + N-acetyl-D-glucosamine 6-phosphate + Protein histidine ⇌ N-acetyl-D-glucosamine + Protein N(pi)-phospho-L-histidine in the intracellular. Protein-N(pai)-phosphohistidine:sugar N(pai)-phosphotransferase (EC 2.7.1.69), encoded by YPDSF_2625.
- H(+) + N-acetyl-D-glucosamine 6-phosphate + ADP ⇌ N-acetyl-D-glucosamine + ATP in the intracellular. D-Mannitol:NAD+ 2-oxidoreductase (EC 2.7.1.59), encoded by YPDSF_1820.
- N,N'-diacetylchitobiose + H2O ⇌ 2 N-acetyl-D-glucosamine in the intracellular. chitobiose N-acetylglucosaminohydrolase (EC 3.2.1.52), encoded by YPDSF_1832 or YPDSF_2621.
- H(+) + D-mannopyranose 6-phosphate(2-) + ADP ⇌ D-mannopyranose + ATP in the intracellular. ATP:D-mannose 6-phosphotransferase (EC 2.7.1.1, 2.7.1.7), encoded by YPDSF_1366 or YPDSF_1367 or YPDSF_1368.
- alpha-D-glucose 6-phosphate(2-) ⇌ alpha-D-glucose 1-phosphate(2-) in the intracellular. alpha-D-Glucose 1-phosphate 1,6-phosphomutase (EC 5.4.2.10, 5.4.2.2, 5.4.2.5, 5.4.2.6, 5.4.2.8), encoded by YPDSF_1589.
- H(+) + diphosphate(3-) + UDP-D-glucose(2-) ⇌ H(+) + UTP (3-) + alpha-D-glucose 1-phosphate(2-) in the intracellular. UTP:alpha-D-glucose-1-phosphate uridylyltransferase (EC 2.7.7.9), encoded by YPDSF_1436 or YPDSF_1437.
- alpha-D-galactose 1-phosphate(2-) + UDP-D-glucose(2-) ⇌ alpha-D-glucose 1-phosphate(2-) + UDP-alpha-D-galactose in the intracellular. UDP-glucose:alpha-D-galactose-1-phosphate uridylyltransferase (EC 2.7.7.12), encoded by YPDSF_2559.
- H(+) + diphosphate(3-) + CDP-D-glucose(2-) ⇌ H(+) + CTP(3-) + alpha-D-glucose 1-phosphate(2-) in the intracellular. CTP:alpha-D-glucose-1-phosphate cytidylyltransferase (EC 2.7.7.33), encoded by YPDSF_2751.
- H(+) + ATP + alpha-D-glucose 1-phosphate(2-) ⇌ diphosphate(3-) + ADP-D-glucose in the intracellular. ATP:alpha-D-glucose-1-phosphate adenylyltransferase (EC 2.7.7.27), encoded by YPDSF_3305.
- H(+) + GTP + alpha-D-mannose 1-phosphate(2-) ⇌ diphosphate(3-) + GDP-alpha-D-mannose in the intracellular. GTP:alpha-D-mannose-1-phosphate guanylyltransferase (EC 2.7.7.13), encoded by YPDSF_2738.
- H2O + GDP-4-dehydro-6-deoxy-alpha-D-mannose(2-) ⇌ GDP-alpha-D-mannose in the intracellular. GDP-mannose 4,6-hydro-lyase (GDP-4-dehydro-6-deoxy-D-mannose-forming) (EC 4.2.1.47), encoded by YPDSF_2740.
- H(+) + GDP-alpha-D-mannose + phosphate ⇌ H(+) + GDP(2-) + alpha-D-mannose 1-phosphate(2-) in the intracellular. GDP:D-mannose-1-phosphate guanylyltransferase (EC 2.7.7.22), encoded by YPDSF_2738.
- alpha-D-mannose 1-phosphate(2-) ⇌ D-mannopyranose 6-phosphate(2-) in the intracellular. D-mannose 6-phosphate 1,6-phosphomutase (EC 5.4.2.8), encoded by YPDSF_1892 or YPDSF_2736.
- beta-D-fructofuranose 6-phosphate(2-) ⇌ D-mannopyranose 6-phosphate(2-) in the intracellular. D-mannose-6-phosphate aldose-ketose-isomerase (EC 5.3.1.8), encoded by YPDSF_0870.
- H(+) + diphosphate(3-) + UDP-N-acetyl-alpha-D-glucosamine(2-) ⇌ H(+) + UTP (3-) + N-acetyl-alpha-D-glucosamine 1-phosphate(2-) in the intracellular. UTP:N-acetyl-alpha-D-glucosamine-1-phosphate uridylyltransferase (EC 2.7.7.23), encoded by YPDSF_3916.
- H(+) + CoA + N-acetyl-alpha-D-glucosamine 1-phosphate(2-) ⇌ acetyl-CoA(4-) + alpha-D-glucosamine 1-phosphate(1-) in the intracellular. Acetyl-CoA:D-glucosamine-1-phosphate N-acetyltransferase (EC 2.3.1.157), encoded by YPDSF_3916.
- H(+) + CoA + N-acetyl-D-glucosamine 6-phosphate ⇌ acetyl-CoA(4-) + 2-ammonio-2-deoxy-D-glucopyranose 6-phosphate(1-) in the intracellular. acetyl-CoA:D-glucosamine-6-phosphate N-acetyltransferase (EC 2.3.1.4), encoded by YPDSF_2627.
- H2O + N-acetyl-D-glucosamine 6-phosphate ⇌ acetate + 2-ammonio-2-deoxy-D-glucopyranose 6-phosphate(1-) in the intracellular. N-Acetyl-D-glucosamine-6-phosphate amidohydrolase (EC 3.5.1.25), encoded by YPDSF_2627.
- alpha-D-glucosamine 1-phosphate(1-) ⇌ 2-ammonio-2-deoxy-D-glucopyranose 6-phosphate(1-) in the intracellular. D-Glucosamine 1-phosphate 1,6-phosphomutase (EC 5.4.2.10, 5.4.2.2), encoded by YPDSF_3549.
- H(+) + diphosphate(3-) + UDP-alpha-D-galactose ⇌ H(+) + UTP (3-) + alpha-D-galactose 1-phosphate(2-) in the intracellular. UTP:alpha-D-galactose-1-phosphate uridylyltransferase (EC 2.7.7.10), encoded by YPDSF_2559.
- H(+) + alpha-D-galactose 1-phosphate(2-) + ADP ⇌ ATP + D-galactopyranose in the intracellular. ATP:D-galactose 1-phosphotransferase (EC 2.7.1.6), encoded by YPDSF_2560.
- UDP-D-glucose(2-) ⇌ UDP-alpha-D-galactose in the intracellular. UDP-glucose 4-epimerase (EC 5.1.3.2), encoded by YPDSF_2558.
- H(+) + alpha-D-glucose 6-phosphate(2-) + ADP ⇌ ATP + alpha-D-glucose in the intracellular. ATP:alpha-D-glucose 6-phosphotransferase (EC 2.7.1.1, 2.7.1.2), encoded by YPDSF_2084.
- an oligophosphate + alpha-D-glucose ⇌ an oligophosphate + alpha-D-glucose 6-phosphate(2-) in the intracellular. Polyphosphate:D-glucose 6-phosphotransferase (EC 2.7.1.63), encoded by YPDSF_2084.
- H(+) + ADP + beta-D-fructofuranose 6-phosphate(2-) ⇌ beta-D-fructofuranose + ATP in the intracellular. ATP:D-fructose 6-phosphotransferase (EC 2.7.1.1, 2.7.1.4), encoded by YPDSF_2841.
- H2O + UDP-N-acetyl-alpha-D-glucosamine(2-) ⇌ H(+) + UDP + N-acetyl-alpha-D-mannosamine in the intracellular. UDP-N-acetyl-D-glucosamine 2-epimerase (EC 3.2.1.-, 3.2.1.183, 5.1.3.14), encoded by YPDSF_3482.
- H(+) + N-acetyl-D-mannosamine-6-phosphate + ADP ⇌ ATP + N-acetyl-alpha-D-mannosamine in the intracellular. ATP:N-acyl-D-mannosamine 6-phosphotransferase (EC 2.7.1.59, 2.7.1.60), encoded by YPDSF_2126.
- pyruvate + N-acetyl-alpha-D-mannosamine ⇌ N-acetylneuraminate in the intracellular. D-Mannitol:NAD+ 2-oxidoreductase (EC 4.1.3.3), encoded by YPDSF_2129.
- H(+) + UDP-4-deoxy-4-formamido-beta-L-arabinose + (6S)-5,6,7,8-tetrahydrofolate ⇌ UDP-4-amino-4-deoxy-beta-L-arabinose + 10-formyltetrahydrofolate(2-) in the intracellular. R07660 (EC 2.1.2.13), encoded by YPDSF_0730.
- UDP-4-deoxy-4-formamido-beta-L-arabinose + ditrans,octacis-undecaprenyl phosphate ⇌ 4-deoxy-4-formamido-alpha-L-arabinopyranosyl di-trans,octa-cis-undecaprenyl phosphate + UDP in the intracellular. UDP-4-deoxy-4-formamido-L-arabinose:undecaprenyl-phosphate 4-deoxy-4-formamido-L-arabinosyltransferase (EC 2.4.2.-, 2.7.8.30, 2.7.8.-), encoded by YPDSF_0729.
- UDP-N-acetyl-alpha-D-glucosamine(2-) ⇌ UDP-N-acetyl-alpha-D-mannosamine in the intracellular. UDP-N-acetyl-D-glucosamine 2-epimerase (EC 5.1.3.14), encoded by YPDSF_3482.
- UDP-N-acetyl-alpha-D-glucosamine(2-) + phosphoenolpyruvate ⇌ UDP-N-acetyl-3-O-(1-carboxylatovinyl)-alpha-D-glucosamine + phosphate in the intracellular. Phosphoenolpyruvate:UDP-N-acetyl-D-glucosamine 1-carboxyvinyl-transferase (EC 2.5.1.7), encoded by YPDSF_0328.
- N-acetyl-D-glucosamine 6-phosphate ⇌ N-acetyl-D-mannosamine-6-phosphate in the intracellular. N-Acetyl-D-glucosamine 6-phosphate 2-epimerase (EC 5.1.3.9), encoded by YPDSF_2128.
- (R)-lactate + N-acetyl-D-glucosamine 6-phosphate ⇌ N-acetyl-beta-muramate 6-phosphate + H2O in the intracellular. N-acetylmuramate 6-phosphate hydro-lyase (N-acetyl-D-glucosamine 6-phosphate forming) (EC 4.2.1.126), encoded by YPDSF_2268.
- CDP-4-dehydro-6-deoxy-D-glucose(2-) + H2O ⇌ CDP-D-glucose(2-) in the intracellular. CDPglucose 4,6-hydro-lyase (EC 4.2.1.45), encoded by YPDSF_2750.

Subsystem: Amino sugar and nucleotide sugar metabolism